One subsystem of 2015_10_06_model (marichards/methanococcus), a genome-scale metabolic model of an organism or community that the file does not name: 6 reactions and 3 genes.

reaction | equation | compartment | EC | gene rule | PMID
GTP 7,8-8,9-dihydrolase | H2O + GTP → Formamidopyrimidine nucleoside triphosphate | cytosol | 3.5.4.16 | mmp0034 | -
Formamidopyrimidine nucleoside triphosphate 7,8-8,9-dihydrolase | H2O + Formamidopyrimidine nucleoside triphosphate ⇌ H+ + 2,5-Diaminopyrimidine nucleoside triphosphate + Formate | cytosol | 3.5.4.16 | mmp0034 | -
GTP 7,8-8,9-dihydrolase | 2,5-Diaminopyrimidine nucleoside triphosphate ⇌ 2,5-Diamino-6-(5'-triphosphoryl-3',4'-trihydroxy-2'-oxopentyl)- amino-4-oxopyrimidine | cytosol | 3.5.4.16, 6.-.-.- | mmp0034 | -
2-Amino-4-hydroxy-6-(erythro-1,2,3-trihydroxypropyl) | 2,5-Diamino-6-(5'-triphosphoryl-3',4'-trihydroxy-2'-oxopentyl)- amino-4-oxopyrimidine → H2O + 7,8-Dihydroneopterin 3'-triphosphate | cytosol | 3.5.4.16 | mmp0034 | -
GTP 7,8-8,9-dihydrolase | H2O + GTP → H+ + Formate + 7,8-Dihydroneopterin 3'-triphosphate | cytosol | 3.5.4.16 | mmp0034 | -
dUTP nucleotidohydrolase | H2O + dUTP → PPi + dUMP | cytosol | 3.6.1.19, 3.6.1.23 | mmp1075 or mmp1426 | -

Genes: mmp0034, mmp1075, mmp1426

Subsystem: Folate Biosynthesis